3,8-divinyl-chlorophyllide a biosynthesis III (aerobic, light independent) in Pseudomonas putida KT2440
Subsystem of RA11 (SystemsBioinformatics/pub-data), a genome-scale metabolic model of Pseudomonas putida KT2440. It holds 3 reactions and 3 genes.

reaction | equation | compartment | EC | gene rule | PMID
UROGENDECARBOX-RXN: uroporphyrinogen decarboxylase;uroporphyrinogen-III decarboxylase;uroporphyrinogen III decarboxylase | 4 H+ + uroporphyrinogen-III => 4 CO2 + coproporphyrinogen III | system | 4.1.1.37 | PP_5074 | -
RXN0-1461: coproporphyrinogen III oxidase;coproporphyrinogen-III oxidase | coproporphyrinogen III + oxygen + 2 H+ => 2 CO2 + protoporphyrinogen IX + 2 H2O | system | 1.3.3.3 | PP_0073 | -
RXN1F-20: magnesium chelatase | ATP + Mg2+ + protoporphyrin IX + H2O => ADP + Mg-protoporphyrin + 3 H+ + phosphate | system | 6.6.1.1 | PP_3506 | -

Genes: PP_5074, PP_3506, PP_0073